Metabolic pathways - Companilactobacillus zhachilii (part 1 of 3)
KEGG pathway lzh01100
Organism: Companilactobacillus zhachilii (Prokaryotes > Bacteria > Bacilli > Companilactobacillus)
Genes are placed on KEGG's reference pathway by orthology. The organism may not use every step.
Class: Pathway map

## De novo purine biosynthesis, PRPP + glutamine => IMP (module M00048, complete in this genome)
1. 5-Phospho-alpha-D-ribose 1-diphosphate + L-Glutamine <=> 5-Phosphoribosylamine. 5-Phosphoribosylamine + Diphosphate + L-Glutamate <=> L-Glutamine + 5-Phospho-alpha-D-ribose 1-diphosphate + H2O (R01072, EC 2.4.2.14). Catalysed by amidophosphoribosyltransferase: D1B17_07415.
2. 5-Phosphoribosylamine <=> 5'-Phosphoribosylglycinamide. ATP + 5-Phosphoribosylamine + Glycine <=> ADP + Orthophosphate + 5'-Phosphoribosylglycinamide (R04144, EC 6.3.4.13). Catalysed by phosphoribosylamine---glycine ligase: purD (D1B17_07395).
3. 5'-Phosphoribosylglycinamide <=> 5'-Phosphoribosyl-N-formylglycinamide. 10-Formyltetrahydrofolate + 5'-Phosphoribosylglycinamide <=> Tetrahydrofolate + 5'-Phosphoribosyl-N-formylglycinamide (R04325, EC 2.1.2.2). Catalysed by phosphoribosylglycinamide formyltransferase 1: purN (D1B17_07405).
4. 5'-Phosphoribosyl-N-formylglycinamide <=> 2-(Formamido)-N1-(5'-phosphoribosyl)acetamidine. ATP + 5'-Phosphoribosyl-N-formylglycinamide + L-Glutamine + H2O <=> ADP + Orthophosphate + 2-(Formamido)-N1-(5'-phosphoribosyl)acetamidine + L-Glutamate (R04463, EC 6.3.5.3). Catalysed by phosphoribosylformylglycinamidine synthase subunit PurS: purS (D1B17_07430); phosphoribosylformylglycinamidine synthase subunit PurQ / glutaminase: purQ (D1B17_07425); phosphoribosylformylglycinamidine synthase subunit PurL: purL (D1B17_07420).
5. 2-(Formamido)-N1-(5'-phosphoribosyl)acetamidine <=> Aminoimidazole ribotide. ATP + 2-(Formamido)-N1-(5'-phosphoribosyl)acetamidine <=> ADP + Orthophosphate + Aminoimidazole ribotide (R04208, EC 6.3.3.1). Catalysed by phosphoribosylformylglycinamidine cyclo-ligase: D1B17_07410.
6. Aminoimidazole ribotide <=> 5-Carboxyamino-1-(5-phospho-D-ribosyl)imidazole. ATP + Aminoimidazole ribotide + HCO3- <=> ADP + Orthophosphate + 5-Carboxyamino-1-(5-phospho-D-ribosyl)imidazole (R07404, EC 6.3.4.18). Catalysed by 5-(carboxyamino)imidazole ribonucleotide synthase: purK (D1B17_07440), D1B17_09835.
7. 5-Carboxyamino-1-(5-phospho-D-ribosyl)imidazole <=> 1-(5-Phospho-D-ribosyl)-5-amino-4-imidazolecarboxylate (R07405, EC 5.4.99.18). Catalysed by 5-(carboxyamino)imidazole ribonucleotide mutase: purE (D1B17_07445).
8. 1-(5-Phospho-D-ribosyl)-5-amino-4-imidazolecarboxylate <=> 1-(5'-Phosphoribosyl)-5-amino-4-(N-succinocarboxamide)-imidazole. ATP + 1-(5-Phospho-D-ribosyl)-5-amino-4-imidazolecarboxylate + L-Aspartate <=> ADP + Orthophosphate + 1-(5'-Phosphoribosyl)-5-amino-4-(N-succinocarboxamide)-imidazole (R04591, EC 6.3.2.6). Catalysed by phosphoribosylaminoimidazole-succinocarboxamide synthase: D1B17_07435.
9. 1-(5'-Phosphoribosyl)-5-amino-4-(N-succinocarboxamide)-imidazole <=> 1-(5'-Phosphoribosyl)-5-amino-4-imidazolecarboxamide. 1-(5'-Phosphoribosyl)-5-amino-4-(N-succinocarboxamide)-imidazole <=> Fumarate + 1-(5'-Phosphoribosyl)-5-amino-4-imidazolecarboxamide (R04559, EC 4.3.2.2). Catalysed by adenylosuccinate lyase: purB (D1B17_09830).
10. 1-(5'-Phosphoribosyl)-5-amino-4-imidazolecarboxamide <=> 1-(5'-Phosphoribosyl)-5-formamido-4-imidazolecarboxamide. 10-Formyltetrahydrofolate + 1-(5'-Phosphoribosyl)-5-amino-4-imidazolecarboxamide <=> Tetrahydrofolate + 1-(5'-Phosphoribosyl)-5-formamido-4-imidazolecarboxamide (R04560, EC 2.1.2.3). Catalysed by phosphoribosylaminoimidazolecarboxamide formyltransferase / IMP cyclohydrolase: purH (D1B17_07400).
11. 1-(5'-Phosphoribosyl)-5-formamido-4-imidazolecarboxamide <=> IMP. IMP + H2O <=> 1-(5'-Phosphoribosyl)-5-formamido-4-imidazolecarboxamide (R01127, EC 3.5.4.10). Catalysed by phosphoribosylaminoimidazolecarboxamide formyltransferase / IMP cyclohydrolase: purH.

## Glycolysis (Embden-Meyerhof pathway), glucose => pyruvate (module M00001, complete in this genome)
1. alpha-D-Glucose <=> alpha-D-Glucose 6-phosphate. ATP + alpha-D-Glucose <=> ADP + alpha-D-Glucose 6-phosphate (R01786, EC 2.7.1.2). Catalysed by glucokinase: D1B17_07805.
2. alpha-D-Glucose 6-phosphate <=> D-Fructose 6-phosphate (R13199, EC 5.3.1.9). Catalysed by glucose-6-phosphate isomerase: D1B17_04035.
3. D-Fructose 6-phosphate <=> D-Fructose 1,6-bisphosphate. ATP + D-Fructose 6-phosphate <=> ADP + D-Fructose 1,6-bisphosphate (R00756, EC 2.7.1.11). Catalysed by 6-phosphofructokinase 1: pfkA (D1B17_05630).
4. D-Fructose 1,6-bisphosphate <=> Glycerone phosphate + D-Glyceraldehyde 3-phosphate (R01068, EC 4.1.2.13). Catalysed by fructose-bisphosphate aldolase, class II: D1B17_00390, D1B17_00395, D1B17_00405, D1B17_00775, fba (D1B17_09690).
5. Glycerone phosphate <=> D-Glyceraldehyde 3-phosphate. D-Glyceraldehyde 3-phosphate <=> Glycerone phosphate (R01015, EC 5.3.1.1). Catalysed by triosephosphate isomerase (TIM): D1B17_08505.
6. D-Glyceraldehyde 3-phosphate <=> 3-Phospho-D-glyceroyl phosphate. D-Glyceraldehyde 3-phosphate + Orthophosphate + NAD+ <=> 3-Phospho-D-glyceroyl phosphate + NADH + H+ (R01061, EC 1.2.1.12). Catalysed by glyceraldehyde 3-phosphate dehydrogenase (phosphorylating): gap (D1B17_08515).
7. 3-Phospho-D-glyceroyl phosphate <=> 3-Phospho-D-glycerate. ATP + 3-Phospho-D-glycerate <=> ADP + 3-Phospho-D-glyceroyl phosphate (R01512, EC 2.7.2.3). Catalysed by phosphoglycerate kinase: pgk (D1B17_08510).
8. 3-Phospho-D-glycerate <=> 2-Phospho-D-glycerate. 2-Phospho-D-glycerate <=> 3-Phospho-D-glycerate (R01518, EC 5.4.2.11). Catalysed by 2,3-bisphosphoglycerate-dependent phosphoglycerate mutase: D1B17_02805, D1B17_10515.
9. 2-Phospho-D-glycerate <=> Phosphoenolpyruvate. 2-Phospho-D-glycerate <=> Phosphoenolpyruvate + H2O (R00658, EC 4.2.1.11). Catalysed by enolase 1/2/3: D1B17_08500.
10. Phosphoenolpyruvate <=> Pyruvate. ATP + Pyruvate <=> ADP + Phosphoenolpyruvate (R00200, EC 2.7.1.40). Catalysed by pyruvate kinase: pyk (D1B17_05635).

## Riboflavin biosynthesis, plants and bacteria, GTP => riboflavin/FMN/FAD (module M00125, complete in this genome)
1. GTP <=> 2,5-Diamino-6-(5-phospho-D-ribosylamino)pyrimidin-4(3H)-one. GTP + 4 H2O <=> Formate + 2,5-Diamino-6-(5-phospho-D-ribosylamino)pyrimidin-4(3H)-one + 2 Orthophosphate (R00425, EC 3.5.4.25). Catalysed by 3,4-dihydroxy 2-butanone 4-phosphate synthase / GTP cyclohydrolase II: ribA (D1B17_06430).
2. 2,5-Diamino-6-(5-phospho-D-ribosylamino)pyrimidin-4(3H)-one <=> 5-Amino-6-(5'-phosphoribosylamino)uracil. 2,5-Diamino-6-(5-phospho-D-ribosylamino)pyrimidin-4(3H)-one + H2O <=> 5-Amino-6-(5'-phosphoribosylamino)uracil + Ammonia (R03459, EC 3.5.4.26). Catalysed by diaminohydroxyphosphoribosylaminopyrimidine deaminase / 5-amino-6-(5-phosphoribosylamino)uracil reductase: ribD (D1B17_06440).
3. 5-Amino-6-(5'-phosphoribosylamino)uracil <=> 5-Amino-6-(5'-phospho-D-ribitylamino)uracil. 5-Amino-6-(5'-phospho-D-ribitylamino)uracil + NADP+ <=> 5-Amino-6-(5'-phosphoribosylamino)uracil + NADPH + H+ (R03458, EC 1.1.1.193). Catalysed by diaminohydroxyphosphoribosylaminopyrimidine deaminase / 5-amino-6-(5-phosphoribosylamino)uracil reductase: ribD.
4. 5-Amino-6-(5'-phospho-D-ribitylamino)uracil <=> 5-Amino-6-(1-D-ribitylamino)uracil. 5-Amino-6-(5'-phospho-D-ribitylamino)uracil + H2O <=> 5-Amino-6-(1-D-ribitylamino)uracil + Orthophosphate (R07280, EC 3.1.3.104). Catalysed by FMN hydrolase / 5-amino-6-(5-phospho-D-ribitylamino)uracil phosphatase: D1B17_04150.
5. New starting compound: D-Ribulose 5-phosphate <=> L-3,4-Dihydroxybutan-2-one 4-phosphate. D-Ribulose 5-phosphate <=> L-3,4-Dihydroxybutan-2-one 4-phosphate + Formate (R07281, EC 4.1.99.12). Catalysed by 3,4-dihydroxy 2-butanone 4-phosphate synthase / GTP cyclohydrolase II: ribA.
6. 5-Amino-6-(1-D-ribitylamino)uracil + L-3,4-Dihydroxybutan-2-one 4-phosphate <=> 6,7-Dimethyl-8-(D-ribityl)lumazine. 5-Amino-6-(1-D-ribitylamino)uracil + L-3,4-Dihydroxybutan-2-one 4-phosphate <=> 6,7-Dimethyl-8-(D-ribityl)lumazine + 2 H2O + Orthophosphate (R04457, EC 2.5.1.78). Catalysed by 6,7-dimethyl-8-ribityllumazine synthase: D1B17_06425.
7. 6,7-Dimethyl-8-(D-ribityl)lumazine <=> Riboflavin. 2 6,7-Dimethyl-8-(D-ribityl)lumazine <=> Riboflavin + 5-Amino-6-(1-D-ribitylamino)uracil (R00066, EC 2.5.1.9). Catalysed by riboflavin synthase: D1B17_06435.
8. Riboflavin <=> FMN. ATP + Riboflavin <=> ADP + FMN (R00549, EC 2.7.1.26). Catalysed by riboflavin kinase / FMN adenylyltransferase: D1B17_07295.
9. FMN <=> FAD. ATP + FMN <=> Diphosphate + FAD (R00161, EC 2.7.7.2). Catalysed by riboflavin kinase / FMN adenylyltransferase: D1B17_07295.

## UDP-MurNAc biosynthesis, Fru-6P => UDP-MurNAc (module M00995, complete in this genome)
1. D-Fructose 6-phosphate <=> D-Glucosamine 6-phosphate. L-Glutamine + D-Fructose 6-phosphate <=> L-Glutamate + D-Glucosamine 6-phosphate (R00768, EC 2.6.1.16). Catalysed by glutamine---fructose-6-phosphate transaminase (isomerizing): glmS (D1B17_03600).
2. D-Glucosamine 6-phosphate <=> alpha-D-Glucosamine 1-phosphate. alpha-D-Glucosamine 1-phosphate <=> D-Glucosamine 6-phosphate (R02060, EC 5.4.2.10). Catalysed by phosphoglucosamine mutase: D1B17_03595.
3. alpha-D-Glucosamine 1-phosphate <=> N-Acetyl-alpha-D-glucosamine 1-phosphate. Acetyl-CoA + alpha-D-Glucosamine 1-phosphate <=> CoA + N-Acetyl-alpha-D-glucosamine 1-phosphate (R05332, EC 2.3.1.157). Catalysed by bifunctional UDP-N-acetylglucosamine pyrophosphorylase / glucosamine-1-phosphate N-acetyltransferase: glmU (D1B17_02095).
4. N-Acetyl-alpha-D-glucosamine 1-phosphate <=> UDP-N-acetyl-alpha-D-glucosamine. UTP + N-Acetyl-alpha-D-glucosamine 1-phosphate <=> Diphosphate + UDP-N-acetyl-alpha-D-glucosamine (R00416, EC 2.7.7.23). Catalysed by bifunctional UDP-N-acetylglucosamine pyrophosphorylase / glucosamine-1-phosphate N-acetyltransferase: glmU.
5. UDP-N-acetyl-alpha-D-glucosamine <=> UDP-N-acetyl-3-(1-carboxyvinyl)-D-glucosamine. Phosphoenolpyruvate + UDP-N-acetyl-alpha-D-glucosamine <=> UDP-N-acetyl-3-(1-carboxyvinyl)-D-glucosamine + Orthophosphate (R00660, EC 2.5.1.7). Catalysed by UDP-N-acetylglucosamine 1-carboxyvinyltransferase: D1B17_02145, murA (D1B17_04710).
6. UDP-N-acetyl-3-(1-carboxyvinyl)-D-glucosamine <=> UDP-N-acetylmuramate. UDP-N-acetylmuramate + NAD+ <=> UDP-N-acetyl-3-(1-carboxyvinyl)-D-glucosamine + NADH + H+ (R03191, EC 1.3.1.98). Catalysed by UDP-N-acetylmuramate dehydrogenase: murB (D1B17_03575). Alternatively: UDP-N-acetylmuramate + NADP+ <=> UDP-N-acetyl-3-(1-carboxyvinyl)-D-glucosamine + NADPH + H+ (R03192, EC 1.3.1.98). Catalysed by UDP-N-acetylmuramate dehydrogenase: murB.

## Threonine biosynthesis, aspartate => homoserine => threonine (module M00018, complete in this genome)
1. L-Aspartate <=> 4-Phospho-L-aspartate. ATP + L-Aspartate <=> ADP + 4-Phospho-L-aspartate (R00480, EC 2.7.2.4). Catalysed by aspartate kinase: D1B17_02640, D1B17_08360.
2. 4-Phospho-L-aspartate <=> L-Aspartate 4-semialdehyde. L-Aspartate 4-semialdehyde + Orthophosphate + NADP+ <=> 4-Phospho-L-aspartate + NADPH + H+ (R02291, EC 1.2.1.11). Catalysed by aspartate-semialdehyde dehydrogenase: D1B17_08325.
3. L-Aspartate 4-semialdehyde <=> L-Homoserine. L-Homoserine + NAD+ <=> L-Aspartate 4-semialdehyde + NADH + H+ (R01773, EC 1.1.1.3). Catalysed by homoserine dehydrogenase: D1B17_02635. Alternatively: L-Homoserine + NADP+ <=> L-Aspartate 4-semialdehyde + NADPH + H+ (R01775, EC 1.1.1.3). Catalysed by homoserine dehydrogenase: D1B17_02635.
4. L-Homoserine <=> O-Phospho-L-homoserine. ATP + L-Homoserine <=> ADP + O-Phospho-L-homoserine (R01771, EC 2.7.1.39). Catalysed by homoserine kinase: D1B17_02625.
5. O-Phospho-L-homoserine <=> L-Threonine. O-Phospho-L-homoserine + H2O <=> L-Threonine + Orthophosphate (R01466, EC 4.2.3.1). Catalysed by threonine synthase: D1B17_02630.

## Pentose phosphate pathway, oxidative phase, glucose-6P => ribulose-5P (module M00006, complete in this genome)
1. beta-D-Glucose 6-phosphate <=> D-Glucono-1,5-lactone 6-phosphate. beta-D-Glucose 6-phosphate + NADP+ <=> D-Glucono-1,5-lactone 6-phosphate + NADPH + H+ (R02736, EC 1.1.1.363, 1.1.1.49). Catalysed by glucose-6-phosphate 1-dehydrogenase: D1B17_03170. Alternatively: beta-D-Glucose 6-phosphate + NAD+ <=> D-Glucono-1,5-lactone 6-phosphate + NADH + H+ (R10907, EC 1.1.1.363). Catalysed by glucose-6-phosphate 1-dehydrogenase: D1B17_03170.
2. D-Glucono-1,5-lactone 6-phosphate <=> 6-Phospho-D-gluconate. D-Glucono-1,5-lactone 6-phosphate + H2O <=> 6-Phospho-D-gluconate (R02035, EC 3.1.1.31). Catalysed by 6-phosphogluconolactonase: D1B17_09095.
3. 6-Phospho-D-gluconate <=> D-Ribulose 5-phosphate. 6-Phospho-D-gluconate + NADP+ <=> D-Ribulose 5-phosphate + CO2 + NADPH + H+ (R01528, EC 1.1.1.44). Catalysed by 6-phosphogluconate dehydrogenase: gnd (D1B17_01600), gndA (D1B17_07895). Alternatively: 6-Phospho-D-gluconate + NAD+ <=> D-Ribulose 5-phosphate + CO2 + NADH + H+ (R10221, EC 1.1.1.343). Catalysed by 6-phosphogluconate dehydrogenase: gnd, gndA.

## Coenzyme A biosynthesis, pantothenate => CoA (module M00120, complete in this genome)
1. Pantothenate <=> D-4'-Phosphopantothenate. ATP + Pantothenate <=> ADP + D-4'-Phosphopantothenate (R03018, EC 2.7.1.33). Catalysed by type I pantothenate kinase: D1B17_11930.
2. D-4'-Phosphopantothenate <=> (R)-4'-Phosphopantothenoyl-L-cysteine. CTP + D-4'-Phosphopantothenate + L-Cysteine <=> CMP + Diphosphate + (R)-4'-Phosphopantothenoyl-L-cysteine (R04231, EC 6.3.2.5). Catalysed by phosphopantothenoylcysteine decarboxylase / phosphopantothenate---cysteine ligase: coaBC (D1B17_03905).
3. (R)-4'-Phosphopantothenoyl-L-cysteine <=> Pantetheine 4'-phosphate. (R)-4'-Phosphopantothenoyl-L-cysteine <=> Pantetheine 4'-phosphate + CO2 (R03269, EC 4.1.1.36). Catalysed by phosphopantothenoylcysteine decarboxylase / phosphopantothenate---cysteine ligase: coaBC.
4. Pantetheine 4'-phosphate <=> Dephospho-CoA. ATP + Pantetheine 4'-phosphate <=> Diphosphate + Dephospho-CoA (R03035, EC 2.7.7.3). Catalysed by pantetheine-phosphate adenylyltransferase: D1B17_05155.
5. Dephospho-CoA <=> CoA. ATP + Dephospho-CoA <=> ADP + CoA (R00130, EC 2.7.1.24). Catalysed by dephospho-CoA kinase: D1B17_07985.

## C1-unit interconversion, prokaryotes (module M00140, complete in this genome)
1. Tetrahydrofolate <=> 5,10-Methylenetetrahydrofolate. 5,10-Methylenetetrahydrofolate + Glycine + H2O <=> Tetrahydrofolate + L-Serine (R00945, EC 2.1.2.1). Catalysed by glycine hydroxymethyltransferase: D1B17_04520.
2. 5,10-Methylenetetrahydrofolate <=> 5,10-Methenyltetrahydrofolate. 5,10-Methylenetetrahydrofolate + NADP+ <=> 5,10-Methenyltetrahydrofolate + NADPH (R01220, EC 1.5.1.5). Catalysed by methylenetetrahydrofolate dehydrogenase (NADP+) / methenyltetrahydrofolate cyclohydrolase: D1B17_07705.
3. 5,10-Methenyltetrahydrofolate <=> 10-Formyltetrahydrofolate. 5,10-Methenyltetrahydrofolate + H2O <=> 10-Formyltetrahydrofolate + H+ (R01655, EC 3.5.4.9). Catalysed by methylenetetrahydrofolate dehydrogenase (NADP+) / methenyltetrahydrofolate cyclohydrolase: D1B17_07705.
4. 10-Formyltetrahydrofolate <=> Tetrahydrofolate. Tetrahydrofolate + Formate + ATP <=> ADP + Orthophosphate + 10-Formyltetrahydrofolate (R00943, EC 6.3.4.3). Catalysed by formate--tetrahydrofolate ligase: D1B17_05985.

## Glycogen biosynthesis, glucose-1P => glycogen/starch (module M00854, complete in this genome)
1. D-Glucose 1-phosphate <=> UDP-glucose. UTP + D-Glucose 1-phosphate <=> Diphosphate + UDP-glucose (R00289, EC 2.7.7.9). Catalysed by UTP--glucose-1-phosphate uridylyltransferase: galU (D1B17_09660).
2. UDP-glucose <=> Amylose. Reaction R00292. No gene is listed for this step.
3. From the substrate of step 1: D-Glucose 1-phosphate <=> ADP-glucose. ATP + D-Glucose 1-phosphate <=> Diphosphate + ADP-glucose (R00948, EC 2.7.7.27). Catalysed by glucose-1-phosphate adenylyltransferase: glgD (D1B17_11845), D1B17_11850.
4. ADP-glucose <=> Amylose. ADP-glucose + Amylose <=> ADP + Amylose (R02421, EC 2.4.1.21). Catalysed by starch synthase: glgA (D1B17_11840).
5. Amylose <=> Starch (R02110, EC 2.4.1.18). Catalysed by 1,4-alpha-glucan branching enzyme: glgB (D1B17_11855).

## C10-C20 isoprenoid biosynthesis, bacteria (module M00364, complete in this genome)
1. Dimethylallyl diphosphate + Isopentenyl diphosphate <=> Geranyl diphosphate. Dimethylallyl diphosphate + Isopentenyl diphosphate <=> Diphosphate + Geranyl diphosphate (R01658, EC 2.5.1.1). Catalysed by geranylgeranyl diphosphate synthase, type II: D1B17_07690.
2. Geranyl diphosphate + Isopentenyl diphosphate <=> trans,trans-Farnesyl diphosphate. Geranyl diphosphate + Isopentenyl diphosphate <=> Diphosphate + trans,trans-Farnesyl diphosphate (R02003, EC 2.5.1.10). Catalysed by geranylgeranyl diphosphate synthase, type II: D1B17_07690.
3. trans,trans-Farnesyl diphosphate + Isopentenyl diphosphate <=> Geranylgeranyl diphosphate. trans,trans-Farnesyl diphosphate + Isopentenyl diphosphate <=> Diphosphate + Geranylgeranyl diphosphate (R02061, EC 2.5.1.29). Catalysed by geranylgeranyl diphosphate synthase, type II: D1B17_07690.

## Proline biosynthesis, glutamate => proline (module M00015, complete in this genome)
1. L-Glutamate <=> L-Glutamyl 5-phosphate. ATP + L-Glutamate <=> ADP + L-Glutamyl 5-phosphate (R00239, EC 2.7.2.11). Catalysed by glutamate 5-kinase: proB (D1B17_10730).
2. L-Glutamyl 5-phosphate <=> L-Glutamate 5-semialdehyde. L-Glutamate 5-semialdehyde + Orthophosphate + NADP+ <=> L-Glutamyl 5-phosphate + NADPH + H+ (R03313, EC 1.2.1.41). Catalysed by glutamate-5-semialdehyde dehydrogenase: D1B17_10740.
3. L-Glutamate 5-semialdehyde <=> (S)-1-Pyrroline-5-carboxylate. L-Glutamate 5-semialdehyde <=> (S)-1-Pyrroline-5-carboxylate + H2O (R03314). Non-enzymatic.
4. (S)-1-Pyrroline-5-carboxylate <=> L-Proline. L-Proline + NADP+ <=> (S)-1-Pyrroline-5-carboxylate + NADPH + H+ (R01251, EC 1.5.1.2). Catalysed by pyrroline-5-carboxylate reductase: proC (D1B17_00210).

## Cysteine biosynthesis, serine => cysteine (module M00021, complete in this genome)
1. L-Serine <=> O-Acetyl-L-serine. L-Serine + Acetyl-CoA <=> O-Acetyl-L-serine + CoA (R00586, EC 2.3.1.30). Catalysed by serine O-acetyltransferase: D1B17_09485.
2. O-Acetyl-L-serine + Hydrogen sulfide <=> L-Cysteine. O-Acetyl-L-serine + Hydrogen sulfide <=> L-Cysteine + Acetate (R00897, EC 2.5.1.47). Catalysed by cysteine synthase: cysK (D1B17_09490).

## Phosphate acetyltransferase-acetate kinase pathway, acetyl-CoA => acetate (module M00579, complete in this genome)
1. Acetyl-CoA <=> Acetyl phosphate. Acetyl-CoA + Orthophosphate <=> CoA + Acetyl phosphate (R00230, EC 2.3.1.8). Catalysed by phosphate acetyltransferase: pta (D1B17_03550).
2. Acetyl phosphate <=> Acetate. ATP + Acetate <=> ADP + Acetyl phosphate (R00315, EC 2.7.2.1). Catalysed by acetate kinase: D1B17_00140, D1B17_00220.

## UDP-Galf biosynthesis, UDP-Glc => UDP-Galf (module M01004, complete in this genome)
1. UDP-glucose <=> UDP-alpha-D-galactose (R00291, EC 5.1.3.2). Catalysed by UDP-glucose 4-epimerase: galE (D1B17_07250).
2. UDP-alpha-D-galactose <=> UDP-alpha-D-galactofuranose (R00505, EC 5.4.99.9). Catalysed by UDP-galactopyranose mutase: glf (D1B17_10425).

## Pentose phosphate pathway (Pentose phosphate cycle) (module M00004, partly present)
1. beta-D-Glucose 6-phosphate <=> D-Glucono-1,5-lactone 6-phosphate. Reaction R02736 (D1B17_03170), as in step 1 of module M00006. Alternatively: Reaction R10907 (D1B17_03170), as in step 1 of module M00006.
2. D-Glucono-1,5-lactone 6-phosphate <=> 6-Phospho-D-gluconate. Reaction R02035 (D1B17_09095), as in step 2 of module M00006.
3. 6-Phospho-D-gluconate <=> D-Ribulose 5-phosphate. Reaction R01528 (gnd, gndA), as in step 3 of module M00006. Alternatively: Reaction R10221 (gnd, gndA), as in step 3 of module M00006.
4. D-Ribulose 5-phosphate <=> D-Xylulose 5-phosphate (R01529, EC 5.1.3.1). Catalysed by ribulose-phosphate 3-epimerase: rpe (D1B17_07630).
5. From the product of step 3: D-Ribulose 5-phosphate <=> D-Ribose 5-phosphate. D-Ribose 5-phosphate <=> D-Ribulose 5-phosphate (R01056, EC 5.3.1.6). Catalysed by ribose 5-phosphate isomerase A: rpiA (D1B17_02845).
6. D-Ribose 5-phosphate + D-Xylulose 5-phosphate <=> Sedoheptulose 7-phosphate + D-Glyceraldehyde 3-phosphate. Reaction R01641. No gene is listed for this step.
7. Sedoheptulose 7-phosphate + D-Glyceraldehyde 3-phosphate <=> D-Erythrose 4-phosphate + D-Fructose 6-phosphate. Reaction R08575. No gene is listed for this step.
8. D-Erythrose 4-phosphate + D-Xylulose 5-phosphate <=> D-Fructose 6-phosphate + D-Glyceraldehyde 3-phosphate. Reaction R01067. No gene is listed for this step.
9. D-Fructose 6-phosphate <=> alpha-D-Glucose 6-phosphate. Reaction R13199 (D1B17_04035), as in step 2 of module M00001.
10. alpha-D-Glucose 6-phosphate <=> beta-D-Glucose 6-phosphate (R02739, EC 5.3.1.9). Catalysed by glucose-6-phosphate isomerase: D1B17_04035.

## Lysine biosynthesis, acetyl-DAP pathway, aspartate => lysine (module M00525, partly present)
1. L-Aspartate <=> 4-Phospho-L-aspartate. Reaction R00480 (D1B17_02640, D1B17_08360), as in step 1 of module M00018.
2. 4-Phospho-L-aspartate <=> L-Aspartate 4-semialdehyde. Reaction R02291 (D1B17_08325), as in step 2 of module M00018.
3. L-Aspartate 4-semialdehyde <=> (2S,4S)-4-Hydroxy-2,3,4,5-tetrahydrodipicolinate. L-Aspartate 4-semialdehyde + Pyruvate <=> (2S,4S)-4-Hydroxy-2,3,4,5-tetrahydrodipicolinate + H2O (R10147, EC 4.3.3.7). Catalysed by 4-hydroxy-tetrahydrodipicolinate synthase: dapA (D1B17_08340).
4. (2S,4S)-4-Hydroxy-2,3,4,5-tetrahydrodipicolinate <=> 2,3,4,5-Tetrahydrodipicolinate. 2,3,4,5-Tetrahydrodipicolinate + NAD+ + H2O <=> (2S,4S)-4-Hydroxy-2,3,4,5-tetrahydrodipicolinate + NADH + H+ (R04198, EC 1.17.1.8). Catalysed by 4-hydroxy-tetrahydrodipicolinate reductase: D1B17_08335. Alternatively: 2,3,4,5-Tetrahydrodipicolinate + NADP+ + H2O <=> (2S,4S)-4-Hydroxy-2,3,4,5-tetrahydrodipicolinate + NADPH + H+ (R04199, EC 1.17.1.8). Catalysed by 4-hydroxy-tetrahydrodipicolinate reductase: D1B17_08335.
5. 2,3,4,5-Tetrahydrodipicolinate <=> N-Acetyl-L-2-amino-6-oxopimelate. Reaction R04364. No gene is listed for this step.
6. N-Acetyl-L-2-amino-6-oxopimelate <=> N6-Acetyl-LL-2,6-diaminoheptanedioate. N6-Acetyl-LL-2,6-diaminoheptanedioate + 2-Oxoglutarate <=> N-Acetyl-L-2-amino-6-oxopimelate + L-Glutamate (R04467, EC 2.6.1.-). Catalysed by aminotransferase: D1B17_08330, D1B17_09940.
7. N6-Acetyl-LL-2,6-diaminoheptanedioate <=> LL-2,6-Diaminoheptanedioate. N6-Acetyl-LL-2,6-diaminoheptanedioate + H2O <=> Acetate + LL-2,6-Diaminoheptanedioate (R02733, EC 3.5.1.47). Catalysed by N-acetyldiaminopimelate deacetylase: D1B17_08345.
8. LL-2,6-Diaminoheptanedioate <=> meso-2,6-Diaminoheptanedioate (R02735, EC 5.1.1.7). Catalysed by diaminopimelate epimerase: D1B17_08365.
9. meso-2,6-Diaminoheptanedioate <=> L-Lysine. meso-2,6-Diaminoheptanedioate <=> L-Lysine + CO2 (R00451, EC 4.1.1.20). Catalysed by diaminopimelate decarboxylase: lysA (D1B17_08355).

## Reductive pentose phosphate cycle (Calvin cycle) (module M00165, partly present)
1. CO2 + D-Ribulose 1,5-bisphosphate <=> 3-Phospho-D-glycerate. Reaction R00024. No gene is listed for this step.
2. 3-Phospho-D-glycerate <=> 3-Phospho-D-glyceroyl phosphate. Reaction R01512 (pgk), as in step 7 of module M00001.
3. 3-Phospho-D-glyceroyl phosphate <=> D-Glyceraldehyde 3-phosphate. Reaction R01061 (gap), as in step 6 of module M00001.
4. D-Glyceraldehyde 3-phosphate <=> Glycerone phosphate. Reaction R01015 (D1B17_08505), as in step 5 of module M00001.
5. D-Glyceraldehyde 3-phosphate + Glycerone phosphate <=> D-Fructose 1,6-bisphosphate. Reaction R01068 (D1B17_00390, D1B17_00395, D1B17_00405, D1B17_00775, fba), as in step 4 of module M00001.
6. D-Fructose 1,6-bisphosphate <=> D-Fructose 6-phosphate. D-Fructose 1,6-bisphosphate + H2O <=> D-Fructose 6-phosphate + Orthophosphate (R00762, EC 3.1.3.11). Catalysed by fructose-1,6-bisphosphatase III: D1B17_01150, D1B17_11185.
7. D-Fructose 6-phosphate + D-Glyceraldehyde 3-phosphate <=> D-Erythrose 4-phosphate + D-Xylulose 5-phosphate. Reaction R01067. No gene is listed for this step.
8. D-Erythrose 4-phosphate + Glycerone phosphate <=> Sedoheptulose 1,7-bisphosphate. Sedoheptulose 1,7-bisphosphate <=> Glycerone phosphate + D-Erythrose 4-phosphate (R01829, EC 4.1.2.13). Catalysed by fructose-bisphosphate aldolase, class II: D1B17_00390, D1B17_00395, D1B17_00405, D1B17_00775, fba.
9. From the product of step 7: D-Erythrose 4-phosphate + D-Fructose 6-phosphate <=> Sedoheptulose 7-phosphate + D-Glyceraldehyde 3-phosphate. Reaction R08575. No gene is listed for this step.
10. From the product of step 8: Sedoheptulose 1,7-bisphosphate <=> Sedoheptulose 7-phosphate. Reaction R01845. No gene is listed for this step.
11. Sedoheptulose 7-phosphate + D-Glyceraldehyde 3-phosphate <=> D-Ribose 5-phosphate + D-Xylulose 5-phosphate. Reaction R01641. No gene is listed for this step.
12. D-Ribose 5-phosphate <=> D-Ribulose 5-phosphate. Reaction R01056 (rpiA), as in step 5 of module M00004.
13. From the product of step 11: D-Xylulose 5-phosphate <=> D-Ribulose 5-phosphate. Reaction R01529 (rpe), as in step 4 of module M00004.
14. D-Ribulose 5-phosphate <=> D-Ribulose 1,5-bisphosphate. Reaction R01523. No gene is listed for this step.

## Methionine biosynthesis, aspartate => homoserine => methionine (module M00017, partly present)
1. L-Aspartate <=> 4-Phospho-L-aspartate. Reaction R00480 (D1B17_02640, D1B17_08360), as in step 1 of module M00018.
2. 4-Phospho-L-aspartate <=> L-Aspartate 4-semialdehyde. Reaction R02291 (D1B17_08325), as in step 2 of module M00018.
3. L-Aspartate 4-semialdehyde <=> L-Homoserine. Reaction R01773 (D1B17_02635), as in step 3 of module M00018. Alternatively: Reaction R01775 (D1B17_02635), as in step 3 of module M00018.
4. L-Homoserine <=> O-Succinyl-L-homoserine. Reaction R01777. No gene is listed for this step.
5. O-Succinyl-L-homoserine <=> L-Cystathionine. Reaction R03260. No gene is listed for this step.
6. From the product of step 3: L-Homoserine <=> O-Phospho-L-homoserine. Reaction R01771 (D1B17_02625), as in step 4 of module M00018.
7. O-Phospho-L-homoserine <=> L-Cystathionine. Reaction R13363. No gene is listed for this step.
8. L-Cystathionine <=> L-Homocysteine. L-Cystathionine + H2O <=> L-Homocysteine + Ammonia + Pyruvate (R01286, EC 4.4.1.13). Catalysed by cysteine-S-conjugate beta-lyase: D1B17_07605; cysteine-S-conjugate beta-lyase: D1B17_00485, D1B17_04385.
9. L-Homocysteine <=> L-Methionine. 5-Methyltetrahydropteroyltri-L-glutamate + L-Homocysteine <=> Tetrahydropteroyltri-L-glutamate + L-Methionine (R04405, EC 2.1.1.14). Catalysed by 5-methyltetrahydropteroyltriglutamate--homocysteine methyltransferase: metE (D1B17_10340).

## De novo pyrimidine biosynthesis, glutamine (+ PRPP) => UMP (module M00051, partly present)
1. L-Glutamine <=> Carbamoyl phosphate. 2 ATP + L-Glutamine + HCO3- + H2O <=> 2 ADP + Orthophosphate + L-Glutamate + Carbamoyl phosphate (R00575, EC 6.3.5.5). Catalysed by carbamoyl-phosphate synthase large subunit: D1B17_05960, carB (D1B17_11475); carbamoyl-phosphate synthase small subunit: D1B17_05965, D1B17_11480.
2. Carbamoyl phosphate <=> N-Carbamoyl-L-aspartate. Carbamoyl phosphate + L-Aspartate <=> Orthophosphate + N-Carbamoyl-L-aspartate (R01397, EC 2.1.3.2). Catalysed by aspartate carbamoyltransferase catalytic subunit: D1B17_05230.
3. N-Carbamoyl-L-aspartate <=> (S)-Dihydroorotate. (S)-Dihydroorotate + H2O <=> N-Carbamoyl-L-aspartate (R01993, EC 3.5.2.3). Catalysed by dihydroorotase: D1B17_00825, D1B17_05235.
4. (S)-Dihydroorotate <=> Orotate. (S)-Dihydroorotate + Quinone <=> Orotate + Hydroquinone (R01868, EC 1.3.5.2). Catalysed by dihydroorotate dehydrogenase: D1B17_05250.
5. Orotate + 5-Phospho-alpha-D-ribose 1-diphosphate <=> Orotidine 5'-phosphate. Orotidine 5'-phosphate + Diphosphate <=> Orotate + 5-Phospho-alpha-D-ribose 1-diphosphate (R01870, EC 2.4.2.10). Catalysed by orotate phosphoribosyltransferase: D1B17_05245.
6. Orotidine 5'-phosphate <=> UMP. Orotidine 5'-phosphate <=> UMP + CO2 (R00965, EC 4.1.1.23). Catalysed by orotidine-5'-phosphate decarboxylase: D1B17_05240.

## C5 isoprenoid biosynthesis, mevalonate pathway (module M00095, partly present)
1. Acetyl-CoA <=> Acetoacetyl-CoA. 2 Acetyl-CoA <=> CoA + Acetoacetyl-CoA (R00238, EC 2.3.1.9). Catalysed by acetyl-CoA C-acetyltransferase: D1B17_09650.
2. Acetoacetyl-CoA + Acetyl-CoA <=> (S)-3-Hydroxy-3-methylglutaryl-CoA. (S)-3-Hydroxy-3-methylglutaryl-CoA + CoA <=> Acetyl-CoA + H2O + Acetoacetyl-CoA (R01978, EC 2.3.3.10). Catalysed by hydroxymethylglutaryl-CoA synthase: D1B17_09640.
3. (S)-3-Hydroxy-3-methylglutaryl-CoA <=> (R)-Mevalonate. Reaction R02082. No gene is listed for this step.
4. (R)-Mevalonate <=> (R)-5-Phosphomevalonate. ATP + (R)-Mevalonate <=> ADP + (R)-5-Phosphomevalonate (R02245, EC 2.7.1.36). Catalysed by mevalonate kinase: mvk (D1B17_06070).
5. (R)-5-Phosphomevalonate <=> (R)-5-Diphosphomevalonate. ATP + (R)-5-Phosphomevalonate <=> ADP + (R)-5-Diphosphomevalonate (R03245, EC 2.7.4.2). Catalysed by phosphomevalonate kinase: D1B17_06080.
6. (R)-5-Diphosphomevalonate <=> Isopentenyl diphosphate. ATP + (R)-5-Diphosphomevalonate <=> ADP + Orthophosphate + Isopentenyl diphosphate + CO2 (R01121, EC 4.1.1.33). Catalysed by diphosphomevalonate decarboxylase: mvaD (D1B17_06075).
7. Isopentenyl diphosphate <=> Dimethylallyl diphosphate (R01123, EC 5.3.3.2). Catalysed by isopentenyl-diphosphate Delta-isomerase: D1B17_06085.

## Guanine ribonucleotide biosynthesis, IMP => GDP,GTP (module M00050, partly present)
1. IMP <=> Xanthosine 5'-phosphate. IMP + NAD+ + H2O <=> Xanthosine 5'-phosphate + NADH + H+ (R01130, EC 1.1.1.205). Catalysed by IMP dehydrogenase: guaB (D1B17_00455).
2. Xanthosine 5'-phosphate <=> GMP. ATP + Xanthosine 5'-phosphate + Ammonia <=> AMP + Diphosphate + GMP (R01230, EC 6.3.5.2). Catalysed by GMP synthase (glutamine-hydrolysing): guaA (D1B17_11925). Alternatively: ATP + Xanthosine 5'-phosphate + L-Glutamine + H2O <=> AMP + Diphosphate + GMP + L-Glutamate (R01231, EC 6.3.5.2). Catalysed by GMP synthase (glutamine-hydrolysing): guaA.
3. GMP <=> GDP. ATP + GMP <=> ADP + GDP (R00332, EC 2.7.4.8). Catalysed by guanylate kinase: D1B17_07670, D1B17_12500.
4. GDP <=> GTP. Reaction R00330. No gene is listed for this step.

## Deoxyribonucleotide biosynthesis, ADP/GDP/CDP/UDP => dATP/dGTP/dCTP/dUTP (module M00053, partly present)
1. ADP <=> dADP. dADP + Thioredoxin disulfide + H2O <=> Thioredoxin + ADP (R02017, EC 1.17.4.1). Catalysed by ribonucleoside-diphosphate reductase alpha chain: nrdE (D1B17_12525); ribonucleoside-diphosphate reductase beta chain: nrdF (D1B17_12530).
2. dADP <=> dATP. Reaction R01137. No gene is listed for this step.
3. New starting compound: GDP <=> dGDP. dGDP + Thioredoxin disulfide + H2O <=> GDP + Thioredoxin (R02019, EC 1.17.4.1). Catalysed by ribonucleoside-diphosphate reductase alpha chain: nrdE; ribonucleoside-diphosphate reductase beta chain: nrdF.
4. dGDP <=> dGTP. Reaction R01857. No gene is listed for this step.
5. New starting compound: CDP <=> dCDP. dCDP + Thioredoxin disulfide + H2O <=> Thioredoxin + CDP (R02024, EC 1.17.4.1). Catalysed by ribonucleoside-diphosphate reductase alpha chain: nrdE; ribonucleoside-diphosphate reductase beta chain: nrdF.
6. dCDP <=> dCTP. Reaction R02326. No gene is listed for this step.
7. New starting compound: UDP <=> dUDP. dUDP + Thioredoxin disulfide + H2O <=> Thioredoxin + UDP (R02018, EC 1.17.4.1). Catalysed by ribonucleoside-diphosphate reductase alpha chain: nrdE; ribonucleoside-diphosphate reductase beta chain: nrdF.
8. dUDP <=> dUTP. Reaction R02331. No gene is listed for this step.

## Semi-phosphorylative Entner-Doudoroff pathway, gluconate => glycerate-3P (module M00308, partly present)
1. D-Gluconic acid <=> 2-Dehydro-3-deoxy-D-gluconate. Reaction R01538. No gene is listed for this step.
2. 2-Dehydro-3-deoxy-D-gluconate <=> 2-Dehydro-3-deoxy-6-phospho-D-gluconate. ATP + 2-Dehydro-3-deoxy-D-gluconate <=> ADP + 2-Dehydro-3-deoxy-6-phospho-D-gluconate (R01541, EC 2.7.1.45). Catalysed by 2-dehydro-3-deoxygluconokinase: D1B17_00715, D1B17_00840.
3. 2-Dehydro-3-deoxy-6-phospho-D-gluconate <=> D-Glyceraldehyde 3-phosphate + Pyruvate (R05605, EC 4.1.2.14). Catalysed by 2-dehydro-3-deoxyphosphogluconate aldolase / (4S)-4-hydroxy-2-oxoglutarate aldolase: eda (D1B17_00660).
4. D-Glyceraldehyde 3-phosphate <=> 3-Phospho-D-glyceroyl phosphate. Reaction R01061 (gap), as in step 6 of module M00001.
5. 3-Phospho-D-glyceroyl phosphate <=> 3-Phospho-D-glycerate. Reaction R01512 (pgk), as in step 7 of module M00001.

## Pyrimidine deoxyribonucleotide biosynthesis, UDP => dTTP (module M00938, partly present)
1. UDP <=> dUDP. Reaction R02018 (nrdE, nrdF), as in step 7 of module M00053.
2. dUDP <=> dUTP. Reaction R02331. No gene is listed for this step.
3. dUTP <=> dUMP. dUTP + H2O <=> dUMP + Diphosphate (R02100, EC 3.6.1.23). Catalysed by dUTP diphosphatase: D1B17_02855.
4. dUMP <=> dTMP. dUMP + 5,10-Methylenetetrahydrofolate <=> Dihydrofolate + dTMP (R02101, EC 2.1.1.45). Catalysed by thymidylate synthase: D1B17_05760.
5. dTMP <=> dTDP. ATP + dTMP <=> ADP + dTDP (R02094, EC 2.7.4.9). Catalysed by dTMP kinase: D1B17_02970.
6. dTDP <=> dTTP. Reaction R02093. No gene is listed for this step.

## Adenine ribonucleotide biosynthesis, IMP => ADP,ATP (module M00049, partly present)
1. IMP <=> N6-(1,2-Dicarboxyethyl)-AMP. GTP + IMP + L-Aspartate <=> GDP + Orthophosphate + N6-(1,2-Dicarboxyethyl)-AMP (R01135, EC 6.3.4.4). Catalysed by adenylosuccinate synthase: D1B17_12640.
2. N6-(1,2-Dicarboxyethyl)-AMP <=> AMP. N6-(1,2-Dicarboxyethyl)-AMP <=> Fumarate + AMP (R01083, EC 4.3.2.2). Catalysed by adenylosuccinate lyase: purB.
3. AMP <=> ADP. ATP + AMP <=> 2 ADP (R00127, EC 2.7.4.3). Catalysed by adenylate kinase: D1B17_02440.
4. ADP <=> ATP. Reaction R00331. No gene is listed for this step.

## Pyrimidine ribonucleotide biosynthesis, UMP => UDP/UTP,CDP/CTP (module M00052, partly present)
1. UMP <=> UDP. ATP + UMP <=> ADP + UDP (R00158, EC 2.7.4.22). Catalysed by uridylate kinase: D1B17_07360.
2. UDP <=> UTP. Reaction R00156. No gene is listed for this step.
3. UTP <=> CTP. ATP + UTP + Ammonia <=> ADP + Orthophosphate + CTP (R00571, EC 6.3.4.2). Catalysed by CTP synthase: D1B17_02140. Alternatively: ATP + UTP + L-Glutamine + H2O <=> ADP + Orthophosphate + CTP + L-Glutamate (R00573, EC 6.3.4.2). Catalysed by CTP synthase: D1B17_02140.
4. CTP <=> CDP. Reaction R00570. No gene is listed for this step.

## Galactose degradation, Leloir pathway, galactose => alpha-D-glucose-1P (module M00632, partly present)
1. D-Galactose <=> alpha-D-Galactose (R10619, EC 5.1.3.3). Catalysed by aldose 1-epimerase: D1B17_06700.
2. alpha-D-Galactose <=> alpha-D-Galactose 1-phosphate. ATP + alpha-D-Galactose <=> ADP + alpha-D-Galactose 1-phosphate (R01092, EC 2.7.1.6). Catalysed by galactokinase: D1B17_09590.
3. alpha-D-Galactose 1-phosphate + UDP-glucose <=> UDP-alpha-D-galactose + D-Glucose 1-phosphate. Reaction R00955. No gene is listed for this step.
4. UDP-alpha-D-galactose <=> UDP-glucose. Reaction R00291 (galE), as in step 1 of module M01004.

## Cysteine biosynthesis, methionine => cysteine (module M00609, partly present)
1. L-Methionine <=> S-Adenosyl-L-methionine. Orthophosphate + Diphosphate + S-Adenosyl-L-methionine <=> ATP + L-Methionine + H2O (R00177, EC 2.5.1.6). Catalysed by S-adenosylmethionine synthetase: D1B17_08280.
2. S-Adenosyl-L-methionine <=> S-Adenosyl-L-homocysteine. Reaction R10404. No gene is listed for this step.
3. S-Adenosyl-L-homocysteine <=> S-Ribosyl-L-homocysteine. S-Adenosyl-L-homocysteine + H2O <=> S-Ribosyl-L-homocysteine + Adenine (R00194, EC 3.2.2.9). Catalysed by adenosylhomocysteine nucleosidase: D1B17_04935.
4. S-Ribosyl-L-homocysteine <=> L-Homocysteine. S-Ribosyl-L-homocysteine <=> (S)-4,5-Dihydroxypentane-2,3-dione + L-Homocysteine (R01291, EC 4.4.1.21). Catalysed by S-ribosylhomocysteine lyase: D1B17_07615.
5. L-Homocysteine <=> L-Cystathionine. Reaction R10305. No gene is listed for this step.
6. L-Cystathionine <=> L-Cysteine. Reaction R01001. No gene is listed for this step.

## Ornithine-ammonia cycle (module M00978, partly present)
1. Ammonia <=> L-Glutamine. ATP + L-Glutamate + Ammonia <=> ADP + Orthophosphate + L-Glutamine (R00253, EC 6.3.1.2). Catalysed by glutamine synthetase: glnA (D1B17_08200).
